ROS detoxification in Escherichia coli 2860050
Subsystem of AGORA2 Escherichia coli 2860050, a genome-scale metabolic model of Escherichia coli 2860050, version 2.01. It holds 3 reactions and 8 genes.

reaction | equation | compartment | EC | gene rule | PMID
SPODM: Superoxide Dismutase | 2 H+ + 2 superoxide => Hydrogen peroxide + O2 | cytosol | 1.15.1.1 | EC2860050_RS21950 or (EC2860050_RS09630 or WP_000007283.1) or EC2860050_RS09580 or WP_001297064.1 | -
THIORDXi: hydrogen peroxide reductase (thioredoxin) | Hydrogen peroxide + Reduced thioredoxin => 2 H2O + Oxidized thioredoxin | cytosol | 1.11.1.7 | EC2860050_RS21285 | -
r0010: Hydrogen-Peroxide:Hydrogen-Peroxide Oxidoreductase Ec:1.11.1.6 | 2 Hydrogen peroxide => 2 H2O + O2 | cytosol | 1.11.1.6 | (EC2860050_RS22185 or EC2860050_RS10030) or (EC2860050_RS22185 or EC2860050_RS10030) | -

Genes: EC2860050_RS21950, EC2860050_RS09630, WP_000007283.1, EC2860050_RS09580, WP_001297064.1, EC2860050_RS21285, EC2860050_RS22185, EC2860050_RS10030